Transport, lysosomal in Mus musculus
Subsystem of ftinit_iMiceBrain_prerefined (BaloniLab/iMiceBrain), a genome-scale metabolic model of Mus musculus. It holds 65 reactions and 4 genes.

1. 7-glutamyl-10FTHF transport, lysosomal (10FTHF7GLUtl)
   10-Formyltetrahydrofolate-[Glu](7) [cytoplasm] -> 10-Formyltetrahydrofolate-[Glu](7) [lysosome]

2. 10-Formyltetrahydrofolate lysosomal transport via diffusion (10FTHFtl)
   10-Formyltetrahydrofolate [cytoplasm] <-> 10-Formyltetrahydrofolate [lysosome]

3. 7-glutamyl-DHF transport, lysosomal (7DHFtl)
   Heptaglutamyl Folate (Dhf) [cytoplasm] -> Heptaglutamyl Folate (Dhf) [lysosome]

4. 7-glutamyl-THF transport, lysosomal (7THFtl)
   Heptaglutamyl Folate (Thf) [cytoplasm] -> Heptaglutamyl Folate (Thf) [lysosome]

5. 4-aminobutyrate reversible transport in via proton symport (lysosome) (ABUTt2rL)
   4-Aminobutanoate [lysosome] + H+ [lysosome] <-> H+ [cytoplasm] + 4-Aminobutanoate [cytoplasm]
   Genes: Slc36a1

6. Acgagbside hs intracellular transport (ACGAGBSIDEtl)
   Alpha-GalNac-Globoside [cytoplasm] <-> Alpha-GalNac-Globoside [lysosome]

7. N-acetyl-galactosamine lysosomal efflux (ACGALtly)
   N-Acetyl-D-Galactosamine [lysosome] -> N-Acetyl-D-Galactosamine [cytoplasm]

8. N-acetyl-glucosamine lysosomal efflux (ACGAMtly)
   N-Acetyl-D-Glucosamine [lysosome] -> N-Acetyl-D-Glucosamine [cytoplasm]

9. Acgbgbside hs intracellular transport (ACGBGBSIDEtl)
   Beta-GalNac-Globoside [cytoplasm] <-> Beta-GalNac-Globoside [lysosome]

10. N-acetylneuraminate transport into lysososme (ACNAMlt)
   H+ [cytoplasm] + N-Acetylneuraminate [cytoplasm] <-> H+ [lysosome] + N-Acetylneuraminate [lysosome]
   Genes: Slc17a5

11. Adenosine facilated transport from lysosome (ADNtl)
   Adenosine [lysosome] <-> Adenosine [cytoplasm]
   Genes: Slc29a3

12. Choline phosphate intracellular transport (CHOLPtl)
   Choline Phosphate [cytoplasm] <-> Choline Phosphate [lysosome]

13. CoA transport in lysosome via diffusion (COAtl)
   CoA [cytoplasm] <-> CoA [lysosome]

14. Cytidine facilated transport from lysosome (CYTDtl)
   Cytidine [lysosome] <-> Cytidine [cytoplasm]
   Genes: Slc29a3

15. Dihydrofolate reversible lysosomal transport (DHFtl)
   7,8-Dihydrofolate [cytoplasm] <-> 7,8-Dihydrofolate [lysosome]

16. Digalside hs intracellular transport (DIGALSIDEtl)
   Digalactosylceramide [cytoplasm] <-> Digalactosylceramide [lysosome]

17. Dephospho-CoA transport from lysosome via diffusion (DPCOAtl)
   Dephospho Coenzyme A [lysosome] <-> Dephospho Coenzyme A [cytoplasm]

18. Formaldehyde transport via diffusion (lysosomall) (FALDtly)
   Formaldehyde [lysosome] <-> Formaldehyde [cytoplasm]

19. L-fucose efflux from lysosome (FUCtly)
   L-Fucose [lysosome] -> L-Fucose [cytoplasm]

20. Galactose efflux from lysosome (GALtly)
   D-Galactose [lysosome] -> D-Galactose [cytoplasm]

21. Glucose efflux from lysosome (GLCtly)
   D-Glucose [lysosome] -> D-Glucose [cytoplasm]

22. Glucuronate transport into lysososme (GLCURtly)
   H+ [cytoplasm] + D-Glucuronate [cytoplasm] <-> H+ [lysosome] + D-Glucuronate [lysosome]
   Genes: Slc17a5

23. Glutamate transport, lysosomal (GLUt7l)
   L-Glutamate [lysosome] -> L-Glutamate [cytoplasm]

24. Guanosine facilated transport from lysosome (GSNtl)
   Guanosine [lysosome] <-> Guanosine [cytoplasm]
   Genes: Slc29a3

25. Hydrogen peroxide lysosomal transport via diffusion (H2O2tly)
   Hydrogen Peroxide [cytoplasm] <-> Hydrogen Peroxide [lysosome]

26. Hyaluronan transport, extracellular to lysosome (HAtly), EC 3.2.1.35
   Hyaluronan [extracellular] -> Hyaluronan [lysosome]

27. Keratan sulfate II (core 2) transport, extracellular to lysosome (KSII_CORE2tly)
   Keratan Sulfate Ii (Core 2-Linked) [extracellular] -> Keratan Sulfate Ii (Core 2-Linked) [lysosome]

28. Keratan sulfate II (core 4) transport, extracellular to lysosome (KSII_CORE4tly)
   Keratan Sulfate Ii (Core 4-Linked) [extracellular] -> Keratan Sulfate Ii (Core 4-Linked) [lysosome]

29. Keratan sulfate I transport, extracellular to lysosome (KSItly)
   Keratan Sulfate I [extracellular] -> Keratan Sulfate I [lysosome]

30. Mannose efflux from lysosome (MANtly)
   D-Mannose [lysosome] -> D-Mannose [cytoplasm]

31. Methanol transporter, lysosome (MEOHtly)
   Methanol [cytoplasm] <-> Methanol [lysosome]

32. N2m2nmasn transport, extracellular to lysosome (N2M2NMASNtly)
   N-Acetyl-Beta-D-Glucosaminyl-1,2-Alpha-D-Mannosyl-1,3-(N-Acetyl-Beta-D-Glucosaminyl-1,2-Alpha-D-Mannosyl-1,6)-(N-Acetyl-Beta-D-Glucosaminyl-1,4)-Beta-D-Mannosyl-1,4-N-Acetyl-Beta-D-Glucosaminyl-R [extracellular] -> N-Acetyl-Beta-D-Glucosaminyl-1,2-Alpha-D-Mannosyl-1,3-(N-Acetyl-Beta-D-Glucosaminyl-1,2-Alpha-D-Mannosyl-1,6)-(N-Acetyl-Beta-D-Glucosaminyl-1,4)-Beta-D-Mannosyl-1,4-N-Acetyl-Beta-D-Glucosaminyl-R [lysosome]

33. Fatty acid intracellular transport (Rtotaltl)
   R Total [cytoplasm] <-> R Total [lysosome]

34. S2l2n2m2masn transport, extracellular to lysosome (S2L2N2M2MASNtly)
   De-Fuc Form Of Pa6 [extracellular] -> De-Fuc Form Of Pa6 [lysosome]

35. Sgalside hs intracellular transport (SGALSIDEtl)
   Sulfatide Galactocerebroside [cytoplasm] <-> Sulfatide Galactocerebroside [lysosome]

36. Sulfate transport (lysosome) (SO4tl)
   Sulfate [lysosome] <-> Sulfate [cytoplasm]

37. Sphingosine intracellular transport (SPHINGStl)
   Sphingosine [cytoplasm] <-> Sphingosine [lysosome]

38. Sphingomyelin intracellular transport (SPHMYLNtl)
   Sphingomyelin [cytoplasm] <-> Sphingomyelin [lysosome]

39. 5,6,7,8-Tetrahydrofolate transport, diffusion, lysosomal (THFtl)
   5,6,7,8-Tetrahydrofolate [cytoplasm] <-> 5,6,7,8-Tetrahydrofolate [lysosome]

40. Thymidine facilated transport from lysosome (THYMDtl)
   Thymidine [lysosome] <-> Thymidine [cytoplasm]
   Genes: Slc29a3

41. Udpacgal intracellular transport (UDPACGALtl)
   Uridine-5'-Diphosphate-N-Acetyl-D-Galactosamine [cytoplasm] <-> Uridine-5'-Diphosphate-N-Acetyl-D-Galactosamine [lysosome]

42. Udp intracellular transport (UDPtl)
   Uridine Diphosphate [cytoplasm] <-> Uridine Diphosphate [lysosome]

43. Uridine facilated transport from lysosome (Uritl)
   Uridine [lysosome] <-> Uridine [cytoplasm]
   Genes: Slc29a3

44. Solute carrier family 27 (fatty acid transporter), member 5 TCDB:4.C.1.1.5 TCDB:4.C.1.1.8 (r0984)
   Stearidonic Acid C18:4, N-3 [lysosome] <-> Stearidonic Acid C18:4, N-3 [cytoplasm]
   Genes: Slc27a5

45. Vesicular transport (r0986)
   Linoleate [lysosome] -> Linoleate [endoplasmic_reticulum]

46. Facilitated diffusion (r1150)
   Orthophosphate [lysosome] -> Orthophosphate [cytoplasm]

47. Vesicular transport (r1298)
   Gamma-Linolenate [lysosome] -> Gamma-Linolenate [endoplasmic_reticulum]

48. Intracellular Transport of 1-Gamma-Linolenoyl-Cholesterol, Cholesterol-Ester (18:3, Delta 6, 9, 12) (XOLEST183tl)
   1-Gamma-Linolenoyl-Cholesterol, Cholesterol-Ester (18:3, Delta 6, 9, 12) [cytoplasm] <-> 1-Gamma-Linolenoyl-Cholesterol, Cholesterol-Ester (18:3, Delta 6, 9, 12) [lysosome]

49. Intracellular Transport of 1-Linoleoyl-Cholesterol, Cholesterol-Ester (18:2, Delta 9, 12) (XOLEST182tl)
   1-Linoleoyl-Cholesterol, Cholesterol-Ester (18:2, Delta 9, 12) [cytoplasm] <-> 1-Linoleoyl-Cholesterol, Cholesterol-Ester (18:2, Delta 9, 12) [lysosome]

50. Intracellular Transport of 1-Timnodnoyl-Cholesterol, Cholesterol-Ester (20:5, Delta 5, 8, 11, 14, 17) (XOLEST205tl)
   1-Timnodnoyl-Cholesterol, Cholesterol-Ester (20:5, Delta 5,8,11,14,17) [cytoplasm] <-> 1-Timnodnoyl-Cholesterol, Cholesterol-Ester (20:5, Delta 5,8,11,14,17) [lysosome]

51. Intracellular Transport of Timnodonic Acid (TMNDNCtl)
   Timnodonic Acid C20:5, N-3 [lysosome] <-> Timnodonic Acid C20:5, N-3 [cytoplasm]

52. Intracellular Transport of Cholesteryl Docosahexanoate, Cholesterol-Ester (22:6, Delta 4, 7, 10, 13, 16, 19) (XOLEST226tl)
   Cholesteryl Docosahexanoate, Cholesterol-Ester (22:6, Delta 4,7,10,13,16,19) [cytoplasm] <-> Cholesteryl Docosahexanoate, Cholesterol-Ester (22:6, Delta 4,7,10,13,16,19) [lysosome]

53. Intracellular Transport of Cervonic Acid, C22:6 N-3 (CRVNCtl)
   Cervonic Acid, C22:6 N-3 [lysosome] <-> Cervonic Acid, C22:6 N-3 [cytoplasm]

54. Transport of Gd1B (GD1Btl)
   Gd1B [cytoplasm] <-> Gd1B [lysosome]

55. HMR 0769 (HMR_0769)
   D-Glucosyl-N-Acylsphingosine [cytoplasm] <-> D-Glucosyl-N-Acylsphingosine [lysosome]

56. HMR 0913 (HMR_0913)
   Psychosine [cytoplasm] <-> Psychosine [lysosome]

57. HMR 2087 (HMR_2087)
   4-Hydroxyestradiol [cytoplasm] <-> 4-Hydroxyestradiol [lysosome]

58. HMR 2090 (HMR_2090)
   17Beta-Estradiol-3,4-Semiquinone [cytoplasm] <-> 17Beta-Estradiol-3,4-Semiquinone [lysosome]

59. HMR 3597 (HMR_3597)
   Cholesterol Ester [lysosome] -> Cholesterol Ester [endoplasmic_reticulum]

60. HMR 7711 (HMR_7711)
   AMP [cytoplasm] <-> AMP [lysosome]

61. HMR 7715 (HMR_7715)
   Uridine-5'-Monophosphate [cytoplasm] <-> Uridine-5'-Monophosphate [lysosome]

62. HMR 7720 (HMR_7720)
   Cytidine 5'-Monophosphate [cytoplasm] <-> Cytidine 5'-Monophosphate [lysosome]

63. HMR 7724 (HMR_7724)
   Deoxythymidine-5'-Phosphate [cytoplasm] <-> Deoxythymidine-5'-Phosphate [lysosome]

64. HMR 7727 (HMR_7727)
   Guanosine-5'-Monophosphate [cytoplasm] <-> Guanosine-5'-Monophosphate [lysosome]

65. HMR 8590 (HMR_8590)
   Maltotriose [cytoplasm] <-> Maltotriose [lysosome]

Genes: Slc36a1, Slc17a5, Slc29a3, Slc27a5